One subsystem of AGORA2 Lactobacillus iners LEAF 2062A h1, a genome-scale metabolic model of Lactobacillus iners LEAF 2062A h1, version 2.01: 5 reactions and 11 genes.
Reactions are grouped by the subsystem they have in other AGORA2 strains.

1. tRNA uracil 4-sulfurtransferase
   Adenylyl-[ThiS protein] + S-sulfanylcysteine-[IscS protein] + NADPH <-> AMP + HS-[IscS protein] + NADP+ + Thiocarboxy-[ThiS protein]  (cytoplasm)
   Genes: 879303.3.52_15.peg

2. thiazole phosphate synthesis
   ATP + L-cysteine + 1-deoxy-D-xylulose 5-phosphate + L-tyrosine -> 4-Hydroxy-benzyl alcohol + 4-Methyl-5-(2-phosphoethyl)-thiazole + L-alanine + AMP + CO2 + H2O + H+ + Diphosphate  (cytoplasm)
   Genes: unknown genes and (WP_006735828.1 or WP_006735824.1 or HMPREF9218_RS00270 or HMPREF9218_RS02745 or G6Z82_RS02405 [WP_006734196.1]) and unknown genes

3. Thiamin Pyrophosphokinase (Ec 2.7.6.2)
   ATP + Thiamin -> AMP + H+ + Thiamine diphosphate  (cytoplasm)
   Genes: HMPREF9218_RS00115

4. thiaminase, EC 3.5.99.2
   H2O + Thiamin -> 4-Amino-5-hydroxymethyl-2-methylpyrimidine + 4-Methyl-5-(2-hydroxyethyl)-thiazole + H+  (cytoplasm)
   Genes: WP_006736105.1 or HMPREF9218_RS04490

5. thiamine-phosphate kinase, EC 2.7.4.16
   ATP + Thiamin monophosphate -> ADP + Thiamine diphosphate  (cytoplasm)
   Genes: G6Z82_RS03345 [WP_006729935.1] or HMPREF9218_RS05610

Subsystem: Thiamine metabolism